One subsystem of STM_v1_0 (opencobra/m_model_collection), a genome-scale metabolic model of Salmonella enterica subsp. enterica serovar Typhimurium str. LT2: 299 reactions and 197 genes (part 1 of 2).
The model file names no subsystems; reactions are grouped by the subsystem or pathway that their identifiers have in BiGG, VMH, KEGG or MetaCyc, so a group may be only a fragment of its pathway.

1. 1 2 diacylglycerol transport via flipping periplasm to cytoplasm n C120
   1-2-Diacyl-sn-glycerol-didodecanoyl-n-C120 [periplasm] → 1-2-Diacyl-sn-glycerol-didodecanoyl-n-C120 [cytosol]

2. 1 2 diacylglycerol transport via flipping periplasm to cytoplasm n C140
   1-2-Diacyl-sn-glycerol-ditetradecanoyl-n-C140 [periplasm] → 1-2-Diacyl-sn-glycerol-ditetradecanoyl-n-C140 [cytosol]

3. 1 2 diacylglycerol transport via flipping periplasm to cytoplasm n C141
   1-2-Diacyl-sn-glycerol-ditetradec-7-enoyl-n-C141 [periplasm] → 1-2-Diacyl-sn-glycerol-ditetradec-7-enoyl-n-C141 [cytosol]

4. 1 2 diacylglycerol transport via flipping periplasm to cytoplasm n C160
   1-2-Diacyl-sn-glycerol-dihexadecanoyl-n-C160 [periplasm] → 1-2-Diacyl-sn-glycerol-dihexadecanoyl-n-C160 [cytosol]

5. 1 2 diacylglycerol transport via flipping periplasm to cytoplasm n C161
   1-2-Diacyl-sn-glycerol-dihexadec-9-enoyl-n-C161 [periplasm] → 1-2-Diacyl-sn-glycerol-dihexadec-9-enoyl-n-C161 [cytosol]

6. 1 2 diacylglycerol transport via flipping periplasm to cytoplasm n C180
   1-2-Diacyl-sn-glycerol-dioctadecanoyl-n-C180 [periplasm] → 1-2-Diacyl-sn-glycerol-dioctadecanoyl-n-C180 [cytosol]

7. 1 2 diacylglycerol transport via flipping periplasm to cytoplasm n C181
   1-2-Diacyl-sn-glycerol-dioctadec-11-enoyl-n-C181 [periplasm] → 1-2-Diacyl-sn-glycerol-dioctadec-11-enoyl-n-C181 [cytosol]

8. R Propane 1 2 diol facilitated transport periplasm
   R-Propane-1-2-diol [periplasm] ⇌ R-Propane-1-2-diol [cytosol]
   Genes: pduF [STM2037]

9. S Propane 1 2 diol facilitated transport periplasm
   S-Propane-1-2-diol [periplasm] ⇌ S-Propane-1-2-diol [cytosol]
   Genes: pduF [STM2037]

10. 1 4 alpha D glucan transport via ABC system periplasm
   H2O [cytosol] + ATP [cytosol] + 1-4-alpha-D-glucan [periplasm] → Phosphate [cytosol] + H [cytosol] + ADP [cytosol] + 1-4-alpha-D-glucan [cytosol]
   Genes: malE [STM4229] and malF [STM4228] and malG [STM4227] and malK [STM4230]

11. 2 3 diaminopropionate transport in via proton symport
   H [periplasm] + 2-3-diaminopropionate [periplasm] → H [cytosol] + 2-3-diaminopropionate [cytosol]

12. 2 Acyl sn glycero 3 phosphatidate n C120 transporter via facilitated diffusion periplasm
   2-dodecanoyl-sn-glycerol-3-phosphate [periplasm] → 2-dodecanoyl-sn-glycerol-3-phosphate [cytosol]
   Genes: ygeD [STM3009]

13. 2 Acyl sn glycero 3 phosphatidate n C140 transporter via facilitated diffusion periplasm
   2-tetradecanoyl-sn-glycerol-3-phosphate [periplasm] → 2-tetradecanoyl-sn-glycerol-3-phosphate [cytosol]
   Genes: ygeD [STM3009]

14. 2 Acyl sn glycero 3 phosphatidate n C141 transporter via facilitated diffusion periplasm
   2-tetradec-7-enoyl-sn-glycerol-3-phosphate [periplasm] → 2-tetradec-7-enoyl-sn-glycerol-3-phosphate [cytosol]
   Genes: ygeD [STM3009]

15. 2 Acyl sn glycero 3 phosphatidate n C160 transporter via facilitated diffusion periplasm
   2-hexadecanoyl-sn-glycerol-3-phosphate [periplasm] → 2-hexadecanoyl-sn-glycerol-3-phosphate [cytosol]
   Genes: ygeD [STM3009]

16. 2 Acyl sn glycero 3 phosphatidate n C161 transporter via facilitated diffusion periplasm
   2-hexadec-9-enoyl-sn-glycerol-3-phosphate [periplasm] → 2-hexadec-9-enoyl-sn-glycerol-3-phosphate [cytosol]
   Genes: ygeD [STM3009]

17. 2 Acyl sn glycero 3 phosphatidate n C180 transporter via facilitated diffusion periplasm
   2-octadecanoyl-sn-glycerol-3-phosphate [periplasm] → 2-octadecanoyl-sn-glycerol-3-phosphate [cytosol]
   Genes: ygeD [STM3009]

18. 2 Acyl sn glycero 3 phosphatidate n C181 transporter via facilitated diffusion periplasm
   2-octadec-11-enoyl-sn-glycerol-3-phosphate [periplasm] → 2-octadec-11-enoyl-sn-glycerol-3-phosphate [cytosol]
   Genes: ygeD [STM3009]

19. 2 Acyl sn glycero 3 phosphoethanolamine n C120 transporter via facilitated diffusion periplasm
   2-Acyl-sn-glycero-3-phosphoethanolamine-n-C120 [periplasm] → 2-Acyl-sn-glycero-3-phosphoethanolamine-n-C120 [cytosol]
   Genes: ygeD [STM3009]

20. 2 Acyl sn glycero 3 phosphoethanolamine n C140 transporter via facilitated diffusion periplasm
   2-Acyl-sn-glycero-3-phosphoethanolamine-n-C140 [periplasm] → 2-Acyl-sn-glycero-3-phosphoethanolamine-n-C140 [cytosol]
   Genes: ygeD [STM3009]

21. 2 Acyl sn glycero 3 phosphoethanolamine n C141 transporter via facilitated diffusion periplasm
   2-Acyl-sn-glycero-3-phosphoethanolamine-n-C141 [periplasm] → 2-Acyl-sn-glycero-3-phosphoethanolamine-n-C141 [cytosol]
   Genes: ygeD [STM3009]

22. 2 Acyl sn glycero 3 phosphoethanolamine n C160 transporter via facilitated diffusion periplasm
   2-Acyl-sn-glycero-3-phosphoethanolamine-n-C160 [periplasm] → 2-Acyl-sn-glycero-3-phosphoethanolamine-n-C160 [cytosol]
   Genes: ygeD [STM3009]

23. 2 Acyl sn glycero 3 phosphoethanolamine n C161 transporter via facilitated diffusion periplasm
   2-Acyl-sn-glycero-3-phosphoethanolamine-n-C161 [periplasm] → 2-Acyl-sn-glycero-3-phosphoethanolamine-n-C161 [cytosol]
   Genes: ygeD [STM3009]

24. 2 Acyl sn glycero 3 phosphoethanolamine n C180 transporter via facilitated diffusion periplasm
   2-Acyl-sn-glycero-3-phosphoethanolamine-n-C180 [periplasm] → 2-Acyl-sn-glycero-3-phosphoethanolamine-n-C180 [cytosol]
   Genes: ygeD [STM3009]

25. 2 Acyl sn glycero 3 phosphoethanolamine n C181 transporter via facilitated diffusion periplasm
   2-Acyl-sn-glycero-3-phosphoethanolamine-n-C181 [periplasm] → 2-Acyl-sn-glycero-3-phosphoethanolamine-n-C181 [cytosol]
   Genes: ygeD [STM3009]

26. 2 Acyl sn glycero 3 phosphoglycerol n C120 transporter via facilitated diffusion periplasm
   2-Acyl-sn-glycero-3-phosphoglycerol-n-C120 [periplasm] → 2-Acyl-sn-glycero-3-phosphoglycerol-n-C120 [cytosol]
   Genes: ygeD [STM3009]

27. 2 Acyl sn glycero 3 phosphoglycerol n C140 transporter via facilitated diffusion periplasm
   2-Acyl-sn-glycero-3-phosphoglycerol-n-C140 [periplasm] → 2-Acyl-sn-glycero-3-phosphoglycerol-n-C140 [cytosol]
   Genes: ygeD [STM3009]

28. 2 Acyl sn glycero 3 phosphoglycerol n C141 transporter via facilitated diffusion periplasm
   2-Acyl-sn-glycero-3-phosphoglycerol-n-C141 [periplasm] → 2-Acyl-sn-glycero-3-phosphoglycerol-n-C141 [cytosol]
   Genes: ygeD [STM3009]

29. 2 Acyl sn glycero 3 phosphoglycerol n C160 transporter via facilitated diffusion periplasm
   2-Acyl-sn-glycero-3-phosphoglycerol-n-C160 [periplasm] → 2-Acyl-sn-glycero-3-phosphoglycerol-n-C160 [cytosol]
   Genes: ygeD [STM3009]

30. 2 Acyl sn glycero 3 phosphoglycerol n C161 transporter via facilitated diffusion periplasm
   2-Acyl-sn-glycero-3-phosphoglycerol-n-C161 [periplasm] → 2-Acyl-sn-glycero-3-phosphoglycerol-n-C161 [cytosol]
   Genes: ygeD [STM3009]

31. 2 Acyl sn glycero 3 phosphoglycerol n C180 transporter via facilitated diffusion periplasm
   2-Acyl-sn-glycero-3-phosphoglycerol-n-C180 [periplasm] → 2-Acyl-sn-glycero-3-phosphoglycerol-n-C180 [cytosol]
   Genes: ygeD [STM3009]

32. 2 Acyl sn glycero 3 phosphoglycerol n C181 transporter via facilitated diffusion periplasm
   2-Acyl-sn-glycero-3-phosphoglycerol-n-C181 [periplasm] → 2-Acyl-sn-glycero-3-phosphoglycerol-n-C181 [cytosol]
   Genes: ygeD [STM3009]

33. 5 Dehydro D gluconate transport via proton symport reversible periplasm
   H [periplasm] + 5-Dehydro-D-gluconate [periplasm] ⇌ 5-Dehydro-D-gluconate [cytosol] + H [cytosol]
   Genes: idnT [STM4482]

34. 4 aminobutyrate transport in via proton symport periplasm
   H [periplasm] + 4-Aminobutanoate [periplasm] → 4-Aminobutanoate [cytosol] + H [cytosol]
   Genes: gabP [STM2793]

35. acetaldehyde reversible transport periplasm
   Acetaldehyde [periplasm] ⇌ Acetaldehyde [cytosol]
   Genes: none (spontaneous)

36. N acetylneuraminate proton symport periplasm
   N-Acetylneuraminate [periplasm] + H [periplasm] → H [cytosol] + N-Acetylneuraminate [cytosol]
   Genes: nanT [STM3338]

37. O Acetyl L serine export via facilitated transport
   O-Acetyl-L-serine [cytosol] → O-Acetyl-L-serine [periplasm]
   Genes: yfiK [STM2645] or ydeD [STM1517]

38. acetate reversible transport via proton symport periplasm
   H [periplasm] + Acetate [periplasm] ⇌ Acetate [cytosol] + H [cytosol]

39. NaAcetate symport periplasm
   Sodium [periplasm] + Acetate [periplasm] → Acetate [cytosol] + Sodium [cytosol]
   Genes: yjcG [STM4273]

40. adenine transport via proton symport reversible  periplasm
   H [periplasm] + Adenine [periplasm] ⇌ Adenine [cytosol] + H [cytosol]
   Genes: yicE [STM3747]

41. adenosine transport in via proton symport periplasm
   H [periplasm] + Adenosine [periplasm] → H [cytosol] + Adenosine [cytosol]
   Genes: nupG [STM3113] or nupC [STM2409]

42. Adenosylcobalamin transport via ABC system periplasm
   H2O [cytosol] + Adenosylcobalamin [periplasm] + ATP [cytosol] → Phosphate [cytosol] + Adenosylcobalamin [cytosol] + ADP [cytosol] + H [cytosol]
   Genes: btuC [STM1340] and btuD [STM1342] and btuF [STM0206]

43. 2 oxoglutarate reversible transport via symport periplasm
   H [periplasm] + 2-Oxoglutarate [periplasm] ⇌ 2-Oxoglutarate [cytosol] + H [cytosol]
   Genes: kgtP [STM2654]

44. D alanyl D alanine DalaDala transport via ABC system periplasm
   H2O [cytosol] + ATP [cytosol] + D-Alanyl-D-alanine [periplasm] → D-Alanyl-D-alanine [cytosol] + Phosphate [cytosol] + H [cytosol] + ADP [cytosol]
   Genes: dppA [STM3630] and dppB [STM3629] and dppC [STM3628] and dppD [STM3627] and dppF [STM3626]

45. L alanine transport via ABC system periplasm
   H2O [cytosol] + L-Alanine [periplasm] + ATP [cytosol] → Phosphate [cytosol] + L-Alanine [cytosol] + H [cytosol] + ADP [cytosol]
   Genes: livF [STM3560] and livG [STM3561] and livH [STM3563] and livJ [STM3567] and livM [STM3562]

46. L alanine transport in via proton symport periplasm
   H [periplasm] + L-Alanine [periplasm] → L-Alanine [cytosol] + H [cytosol]
   Genes: cycA [STM4398]

47. L alanine transport in via sodium symport periplasm
   L-Alanine [periplasm] + Sodium [periplasm] → Sodium [cytosol] + L-Alanine [cytosol]
   Genes: yaaJ [STM0006]

48. allantoin transport in via proton symport periplasm
   H [periplasm] + Allantoin [periplasm] ⇌ Allantoin [cytosol] + H [cytosol]
   Genes: allP [STM0522]

49. aerobactin transport via ABC system periplasm
   Aerobactin [periplasm] + H2O [cytosol] + ATP [cytosol] → Phosphate [cytosol] + Aerobactin [cytosol] + ADP [cytosol] + H [cytosol]
   Genes: fhuB [STM0194] and fhuC [STM0192] and fhuD [STM0193]

50. L asparagine transport via ABC system periplasm
   H2O [cytosol] + L-Asparagine [periplasm] + ATP [cytosol] → L-Asparagine [cytosol] + Phosphate [cytosol] + H [cytosol] + ADP [cytosol]

51. L asparagine reversible transport via proton symport periplasm
   H [periplasm] + L-Asparagine [periplasm] ⇌ L-Asparagine [cytosol] + H [cytosol]
   Genes: ansP [STM1584]

52. L aspartate transport via ABC system periplasm, EC 3.6.3.21
   H2O [cytosol] + ATP [cytosol] + L-Aspartate [periplasm] → Phosphate [cytosol] + H [cytosol] + ADP [cytosol] + L-Aspartate [cytosol]
   Genes: gltI [STM0665] and gltJ [STM0664] and gltK [STM0663] and gltL [STM0662]

53. Aspartate transport via proton symport 2 H  periplasm
   2 H [periplasm] + L-Aspartate [periplasm] → 2 H [cytosol] + L-Aspartate [cytosol]
   Genes: dctA [STM3614]

54. L aspartate transport in via proton symport periplasm
   H [periplasm] + L-Aspartate [periplasm] → H [cytosol] + L-Aspartate [cytosol]
   Genes: gltP [STM4283]

55. beta alanine transport in via proton symport periplasm
   H [periplasm] + beta-Alanine [periplasm] → beta-Alanine [cytosol] + H [cytosol]
   Genes: cycA [STM4398]

56. Cobinamide transport via ABC system uptake periplasm, EC 3.6.3.33
   H2O [cytosol] + Cobinamide [periplasm] + ATP [cytosol] → Cobinamide [cytosol] + H [cytosol] + ADP [cytosol] + Phosphate [cytosol]
   Genes: btuC [STM1340] and btuD [STM1342] and btuF [STM0206]

57. Cob 1 alamin transport via ABC system periplasm, EC 3.6.3.33
   H2O [cytosol] + ATP [cytosol] + Cob-I-alamin [periplasm] → Phosphate [cytosol] + Cob-I-alamin [cytosol] + H [cytosol] + ADP [cytosol]
   Genes: btuC [STM1340] and btuD [STM1342] and btuF [STM0206]

58. L Cysteinylglycine Cys Gly transport via ABC system periplasm
   H2O [cytosol] + Cys-Gly [periplasm] + ATP [cytosol] → Phosphate [cytosol] + H [cytosol] + ADP [cytosol] + Cys-Gly [cytosol]
   Genes: dppA [STM3630] and dppB [STM3629] and dppC [STM3628] and dppD [STM3627] and dppF [STM3626]

59. choline transport via ABC system periplasm
   H2O [cytosol] + ATP [cytosol] + Choline [periplasm] → Phosphate [cytosol] + H [cytosol] + ADP [cytosol] + Choline [cytosol]
   Genes: yehW [STM2162] and yehX [STM2163] and yehY [STM2164] and yehZ [STM2165]

60. CO2 transporter via diffusion periplasm
   CO2 [periplasm] ⇌ CO2 [cytosol]
   Genes: none (spontaneous)

61. coprogen transport via ABC system periplasm
   H2O [cytosol] + coprogen [periplasm] + ATP [cytosol] → coprogen [cytosol] + Phosphate [cytosol] + H [cytosol] + ADP [cytosol]
   Genes: fhuB [STM0194] and fhuC [STM0192] and fhuD [STM0193]

62. L carnitine transport via ABC system periplasm
   H2O [cytosol] + L-Carnitine [periplasm] + ATP [cytosol] → Phosphate [cytosol] + L-Carnitine [cytosol] + H [cytosol] + ADP [cytosol]
   Genes: proV [STM2809] and proW [STM2810] and proX [STM2811]

63. L carnitine outward transport H antiport
   H [periplasm] + L-Carnitine [periplasm] ⇌ L-Carnitine [cytosol] + H [cytosol]
   Genes: proP [STM4290]

64. Carnitinebutyrobetaine antiporter periplasm
   L-Carnitine [periplasm] + gamma-butyrobetaine [cytosol] → gamma-butyrobetaine [periplasm] + L-Carnitine [cytosol]
   Genes: caiT [STM0074]

65. crotonobetaine transport via ABC system periplasm
   H2O [cytosol] + crotonobetaine [periplasm] + ATP [cytosol] → crotonobetaine [cytosol] + H [cytosol] + ADP [cytosol] + Phosphate [cytosol]
   Genes: proV [STM2809] and proW [STM2810] and proX [STM2811]

66. cronobetaine outward transport H antiport
   H [periplasm] + crotonobetaine [periplasm] ⇌ crotonobetaine [cytosol] + H [cytosol]
   Genes: proP [STM4290]

67. L cystine uptake via ABC system periplasm, EC 3.6.3.21
   H2O [cytosol] + ATP [cytosol] + L-Cystine [periplasm] → Phosphate [cytosol] + H [cytosol] + ADP [cytosol] + L-Cystine [cytosol]

68. cytidine transport in via proton symport periplasm
   H [periplasm] + Cytidine [periplasm] → H [cytosol] + Cytidine [cytosol]
   Genes: nupG [STM3113] or nupC [STM2409]

69. deoxyadenosine transport in via proton symport periplasm
   H [periplasm] + Deoxyadenosine [periplasm] → H [cytosol] + Deoxyadenosine [cytosol]
   Genes: nupC [STM2409] or nupG [STM3113]

70. D alanine transport in via proton symport periplasm
   H [periplasm] + D-Alanine [periplasm] → D-Alanine [cytosol] + H [cytosol]
   Genes: cycA [STM4398]

71. M diaminopimelic acid ABC transport periplasm
   H2O [cytosol] + meso-2-6-Diaminoheptanedioate [periplasm] + ATP [cytosol] → Phosphate [cytosol] + meso-2-6-Diaminoheptanedioate [cytosol] + H [cytosol] + ADP [cytosol]
   Genes: fliY [STM1954]

72. deoxycytidine transport in via proton symport periplasm
   H [periplasm] + Deoxycytidine [periplasm] → H [cytosol] + Deoxycytidine [cytosol]
   Genes: nupG [STM3113] or nupC [STM2409]

73. deoxyguanosine transport in via proton symport periplasm
   H [periplasm] + Deoxyguanosine [periplasm] → H [cytosol] + Deoxyguanosine [cytosol]
   Genes: nupG [STM3113]

74. Dihydroxyacetone transport via facilitated diffusion periplasm
   Dihydroxyacetone [periplasm] ⇌ Dihydroxyacetone [cytosol]

75. deoxyinosine transport in via proton symport periplasm
   H [periplasm] + Deoxyinosine [periplasm] → Deoxyinosine [cytosol] + H [cytosol]
   Genes: nupG [STM3113]

76. D serine transport in via proton symport periplasm
   H [periplasm] + D-Serine [periplasm] → D-Serine [cytosol] + H [cytosol]
   Genes: cycA [STM4398]

77. deoxyuridine transport in via proton symport periplasm
   H [periplasm] + Deoxyuridine [periplasm] → Deoxyuridine [cytosol] + H [cytosol]
   Genes: nupC [STM2409] or nupG [STM3113]

78. D lactate transport via proton symport periplasm
   H [periplasm] + D-Lactate [periplasm] ⇌ D-Lactate [cytosol] + H [cytosol]
   Genes: lldP [STM3692]

79. ethanolamine transport in via proton symport
   H [periplasm] + Ethanolamine [periplasm] → Ethanolamine [cytosol] + H [cytosol]
   Genes: eutH [STM2460]

80. ethanol reversible transport via proton symport periplasm
   H [periplasm] + Ethanol [periplasm] ⇌ Ethanol [cytosol] + H [cytosol]

81. Fructose 6 phosphate transport via phosphate antiport periplasm
   2 Phosphate [cytosol] + D-Fructose-6-phosphate [periplasm] → 2 Phosphate [periplasm] + D-Fructose-6-phosphate [cytosol]
   Genes: uhpT [STM3787]

82. formaldehyde transport via diffusion periplasm
   Formaldehyde [periplasm] ⇌ Formaldehyde [cytosol]
   Genes: none (spontaneous)

83. enterochelin transport secretion
   H [periplasm] + Enterochelin [cytosol] → Enterochelin [periplasm] + H [cytosol]
   Genes: ybdA [STM0593]

84. L fucose transport via proton symport periplasm
   H [periplasm] + L-Fucose [periplasm] ⇌ L-Fucose [cytosol] + H [cytosol]
   Genes: fucP [STM2975]

85. Fumarate transport via proton symport 2 H  periplasm
   2 H [periplasm] + Fumarate [periplasm] → Fumarate [cytosol] + 2 H [cytosol]
   Genes: dctA [STM3614]

86. succinatefumarate antiporter periplasm
   Fumarate [periplasm] + Succinate [cytosol] ⇌ Fumarate [cytosol] + Succinate [periplasm]
   Genes: dcuB [STM4301] or dcuC [STM0627] or dcuA [STM4325] or STM3599

87. succinate transport via proton symport 2 H  periplasm
   2 H [periplasm] + Succinate [periplasm] → 2 H [cytosol] + Succinate [cytosol]
   Genes: dctA [STM3614]

88. Citrate transport via succinate antiport periplasm
   Succinate [cytosol] + Citrate [periplasm] → Citrate [cytosol] + Succinate [periplasm]
   Genes: citT [STM0618]

89. Succintate transport via proton symport 3 H  periplasm
   3 H [periplasm] + Succinate [periplasm] → 3 H [cytosol] + Succinate [cytosol]
   Genes: dcuB [STM4301] or dcuA [STM4325] or STM3599

90. succinate transport out via proton antiport periplasm
   H [periplasm] + Succinate [cytosol] → H [cytosol] + Succinate [periplasm]

91. sn glycerol 3 phosphocholine transport via ABC system periplasm
   sn-Glycero-3-phosphocholine [periplasm] + H2O [cytosol] + ATP [cytosol] → Phosphate [cytosol] + sn-Glycero-3-phosphocholine [cytosol] + ADP [cytosol] + H [cytosol]
   Genes: ugpA [STM3556] and ugpB [STM3557] and ugpC [STM3554] and ugpE [STM3555]

92. sn glycerol 3 phosphoethanolamine transport via ABC system periplasm
   H2O [cytosol] + sn-Glycero-3-phosphoethanolamine [periplasm] + ATP [cytosol] → Phosphate [cytosol] + H [cytosol] + ADP [cytosol] + sn-Glycero-3-phosphoethanolamine [cytosol]
   Genes: ugpA [STM3556] and ugpB [STM3557] and ugpC [STM3554] and ugpE [STM3555]

93. sn glycerol 3 phosphoglycerol transport via ABC system periplasm
   H2O [cytosol] + Glycerophosphoglycerol [periplasm] + ATP [cytosol] → Phosphate [cytosol] + H [cytosol] + ADP [cytosol] + Glycerophosphoglycerol [cytosol]
   Genes: ugpA [STM3556] and ugpB [STM3557] and ugpC [STM3554] and ugpE [STM3555]

94. sn glycerol 3 phosphoethanolamine transport via ABC system periplasm
   H2O [cytosol] + ATP [cytosol] + sn-Glycero-3-phospho-1-inositol [periplasm] → Phosphate [cytosol] + H [cytosol] + ADP [cytosol] + sn-Glycero-3-phospho-1-inositol [cytosol]
   Genes: ugpA [STM3556] and ugpB [STM3557] and ugpC [STM3554] and ugpE [STM3555]

95. sn glycerol 3 phosphoserine transport via ABC system periplasm
   H2O [cytosol] + Glycerophosphoserine [periplasm] + ATP [cytosol] → Phosphate [cytosol] + Glycerophosphoserine [cytosol] + ADP [cytosol] + H [cytosol]
   Genes: ugpA [STM3556] and ugpB [STM3557] and ugpC [STM3554] and ugpE [STM3555]

96. Glucose 6 phosphate transport via phosphate antiport periplasm
   2 Phosphate [cytosol] + D-Glucose-6-phosphate [periplasm] → D-Glucose-6-phosphate [cytosol] + 2 Phosphate [periplasm]
   Genes: uhpT [STM3787]

97. D galactonate transport via proton symport periplasm
   H [periplasm] + D-Galactonate [periplasm] → D-Galactonate [cytosol] + H [cytosol]
   Genes: dgoT [STM3827]

98. D galactarte transport via proton symport reversible periplasm
   H [periplasm] + D-Galactarate [periplasm] ⇌ D-Galactarate [cytosol] + H [cytosol]
   Genes: gudT [STM2962]

99. D galacturonate transport via proton symport reversible periplasm
   H [periplasm] + D-Galacturonate [periplasm] ⇌ D-Galacturonate [cytosol] + H [cytosol]
   Genes: STM3134

100. D galactose transport via ABC system periplasm, EC 3.6.3.17
   H2O [cytosol] + D-Galactose [periplasm] + ATP [cytosol] → D-Galactose [cytosol] + H [cytosol] + ADP [cytosol] + Phosphate [cytosol]
   Genes: mglA [STM2189] and mglB [STM2190] and mglC [STM2188]

101. D galactose transport in via proton symport periplasm
   H [periplasm] + D-Galactose [periplasm] → D-Galactose [cytosol] + H [cytosol]
   Genes: galP [STM3091]

102. D Glucosamine 6 phosphate transport via phosphate antiport periplasm
   2 Phosphate [cytosol] + D-Glucosamine-6-phosphate [periplasm] → 2 Phosphate [periplasm] + D-Glucosamine-6-phosphate [cytosol]
   Genes: uhpT [STM3787]

103. D gluconate transport via proton symport reversible periplasm
   H [periplasm] + D-Gluconate [periplasm] ⇌ H [cytosol] + D-Gluconate [cytosol]
   Genes: gntT [STM3512] or idnT [STM4482] or gntU [STM3541]

104. D glucarate transport via proton symport reversible periplasm
   H [periplasm] + D-Glucarate [periplasm] ⇌ D-Glucarate [cytosol] + H [cytosol]
   Genes: gudT [STM2962]

105. D glucuronate transport via proton symport reversible periplasm
   H [periplasm] + D-Glucuronate [periplasm] ⇌ D-Glucuronate [cytosol] + H [cytosol]
   Genes: STM3134 or kdgT [STM0161]

106. D glucose transport via ABC system periplasm, EC 3.6.3.17
   H2O [cytosol] + ATP [cytosol] + D-Glucose [periplasm] → Phosphate [cytosol] + H [cytosol] + ADP [cytosol] + D-Glucose [cytosol]
   Genes: mglA [STM2189] and mglB [STM2190] and mglC [STM2188]

107. D glucose transport in via proton symport periplasm
   H [periplasm] + D-Glucose [periplasm] → H [cytosol] + D-Glucose [cytosol]
   Genes: galP [STM3091]

108. L glutamine transport via ABC system periplasm, EC 3.6.3.21
   L-Glutamine [periplasm] + H2O [cytosol] + ATP [cytosol] → Phosphate [cytosol] + L-Glutamine [cytosol] + H [cytosol] + ADP [cytosol]
   Genes: glnH [STM0830] and glnP [STM0829] and glnQ [STM0828]

109. L glutamate transport via ABC system periplasm, EC 3.6.3.21
   H2O [cytosol] + L-Glutamate [periplasm] + ATP [cytosol] → L-Glutamate [cytosol] + Phosphate [cytosol] + H [cytosol] + ADP [cytosol]
   Genes: gltI [STM0665] and gltJ [STM0664] and gltK [STM0663] and gltL [STM0662]

110. L glutamate transport via proton symport reversible periplasm
   H [periplasm] + L-Glutamate [periplasm] ⇌ L-Glutamate [cytosol] + H [cytosol]
   Genes: gltP [STM4283]

111. Naglutamate symport periplasm
   Sodium [periplasm] + L-Glutamate [periplasm] → L-Glutamate [cytosol] + Sodium [cytosol]
   Genes: gltS [STM3746]

112. Glyceraldehyde facilitated diffusion periplasm
   D-Glyceraldehyde [periplasm] ⇌ D-Glyceraldehyde [cytosol]
   Genes: glpF [STM4087]

113. Glycine betaine transport via ABC system periplasm
   H2O [cytosol] + Glycine-betaine [periplasm] + ATP [cytosol] → Phosphate [cytosol] + Glycine-betaine [cytosol] + H [cytosol] + ADP [cytosol]
   Genes: yehW [STM2162] and yehX [STM2163] and yehY [STM2164] and yehZ [STM2165]

114. sn Glycerol 3 phosphate transport via ABC system periplasm, EC 3.6.3.20
   H2O [cytosol] + Glycerol-3-phosphate [periplasm] + ATP [cytosol] → Glycerol-3-phosphate [cytosol] + Phosphate [cytosol] + H [cytosol] + ADP [cytosol]
   Genes: ugpA [STM3556] and ugpB [STM3557] and ugpC [STM3554] and ugpE [STM3555]

115. Glycerol 3 phosphate phosphate antiporter periplasm
   Phosphate [cytosol] + Glycerol-3-phosphate [periplasm] → Glycerol-3-phosphate [cytosol] + Phosphate [periplasm]
   Genes: glpT [STM2283]

116. D glycerate transport via proton symport reversible periplasm
   H [periplasm] + R-Glycerate [periplasm] ⇌ R-Glycerate [cytosol] + H [cytosol]
   Genes: gudT [STM2962]

117. glycolate transport via proton symport reversible periplasm
   H [periplasm] + Glycolate [periplasm] ⇌ Glycolate [cytosol] + H [cytosol]
   Genes: lldP [STM3692]

118. glycolate transport via sodium symport periplasm
   Sodium [periplasm] + Glycolate [periplasm] → Sodium [cytosol] + Glycolate [cytosol]
   Genes: yjcG [STM4273]

119. glycerol transport via channel periplasm
   Glycerol [cytosol] ⇌ Glycerol [periplasm]
   Genes: glpF [STM4087] (can also be spontaneous)

120. glycine transport in via proton symport periplasm
   H [periplasm] + Glycine [periplasm] → H [cytosol] + Glycine [cytosol]
   Genes: cycA [STM4398]

121. guanosine transport in via proton symport periplasm
   H [periplasm] + Guanosine [periplasm] → H [cytosol] + Guanosine [cytosol]
   Genes: nupG [STM3113]

122. guanine transport in via proton symport periplasm
   H [periplasm] + Guanine [periplasm] → Guanine [cytosol] + H [cytosol]
   Genes: yicE [STM3747]

123. Guanine transport via diffusion periplasm
   Guanine [periplasm] ⇌ Guanine [cytosol]

124. H2O transport via diffusion periplasm
   H2O [periplasm] ⇌ H2O [cytosol]
   Genes: none (spontaneous)

125. h2s transport periplasm
   Hydrogen-sulfide [cytosol] → Hydrogen-sulfide [periplasm]
   Genes: none (spontaneous)

126. hydrogen transport diffusion periplasm
   H2 [periplasm] ⇌ H2 [cytosol]
   Genes: none (spontaneous)

127. L histidine transport via ABC system periplasm, EC 3.6.3.21
   H2O [cytosol] + ATP [cytosol] + L-Histidine [periplasm] → Phosphate [cytosol] + H [cytosol] + ADP [cytosol] + L-Histidine [cytosol]
   Genes: hisJ [STM2354] and hisM [STM2352] and hisP [STM2351] and hisQ [STM2353]

128. L histidine reversible transport via proton symport periplasm
   H [periplasm] + L-Histidine [periplasm] ⇌ H [cytosol] + L-Histidine [cytosol]
   Genes: aroP [STM0150]

129. L homoserineserine efflux via proton symport
   H [periplasm] + L-Homoserine [cytosol] → H [cytosol] + L-Homoserine [periplasm]
   Genes: ybiF [STM0832] or rthB [STM3960]

130. Hypoxanthine transport periplasm
   Hypoxanthine [periplasm] ⇌ Hypoxanthine [cytosol]

131. L idonate transport via proton symport reversible periplasm, EC 3.6.3
   H [periplasm] + L-Idonate [periplasm] ⇌ H [cytosol] + L-Idonate [cytosol]
   Genes: idnT [STM4482]

132. L isoleucine transport via ABC system periplasm
   H2O [cytosol] + ATP [cytosol] + L-Isoleucine [periplasm] → Phosphate [cytosol] + H [cytosol] + ADP [cytosol] + L-Isoleucine [cytosol]
   Genes: livF [STM3560] and livG [STM3561] and livH [STM3563] and livJ [STM3567] and livM [STM3562]

133. L isoleucine reversible transport via proton symport periplasm
   H [periplasm] + L-Isoleucine [periplasm] ⇌ H [cytosol] + L-Isoleucine [cytosol]
   Genes: brnQ [STM0399]

134. inosine transport in via proton symport periplasm
   H [periplasm] + Inosine [periplasm] → H [cytosol] + Inosine [cytosol]
   Genes: nupG [STM3113]

135. KDO 2 lipid IV A transport via ABC system periplasm
   H2O [cytosol] + KDO-2-lipid-IV-A [cytosol] + ATP [cytosol] → KDO-2-lipid-IV-A [periplasm] + H [cytosol] + ADP [cytosol] + Phosphate [cytosol]
   Genes: msbA [STM0984]

136. L leucine transport via ABC system periplasm
   H2O [cytosol] + L-Leucine [periplasm] + ATP [cytosol] → L-Leucine [cytosol] + Phosphate [cytosol] + H [cytosol] + ADP [cytosol]
   Genes: (livF [STM3560] and livG [STM3561] and livH [STM3563] and livJ [STM3567] and livM [STM3562]) or (livF [STM3560] and livG [STM3561] and livH [STM3563] and livK [STM3564] and livM [STM3562])

137. L leucine reversible transport via proton symport periplasm
   H [periplasm] + L-Leucine [periplasm] ⇌ L-Leucine [cytosol] + H [cytosol]
   Genes: brnQ [STM0399]

138. L Lyxose transport via proton symport periplasm
   H [periplasm] + L-Lyxose [periplasm] → L-Lyxose [cytosol] + H [cytosol]
   Genes: rhaT [STM4050]

139. L lactate reversible transport via proton symport periplasm
   H [periplasm] + L-Lactate [periplasm] ⇌ L-Lactate [cytosol] + H [cytosol]
   Genes: lldP [STM3692]

140. D Malate transport via proton symport 2 H  periplasm
   2 H [periplasm] + D-Malate [periplasm] → D-Malate [cytosol] + 2 H [cytosol]
   Genes: dctA [STM3614]

141. maltohexaose transport via ABC system periplasm
   H2O [cytosol] + ATP [cytosol] + Maltohexaose [periplasm] → Phosphate [cytosol] + H [cytosol] + ADP [cytosol] + Maltohexaose [cytosol]
   Genes: malE [STM4229] and malF [STM4228] and malG [STM4227] and malK [STM4230]

142. maltopentaose transport via ABC system periplasm
   H2O [cytosol] + Maltopentaose [periplasm] + ATP [cytosol] → Phosphate [cytosol] + Maltopentaose [cytosol] + H [cytosol] + ADP [cytosol]
   Genes: malE [STM4229] and malF [STM4228] and malG [STM4227] and malK [STM4230]

143. Maltotriose transport via ABC system periplasm, EC 3.6.3
   H2O [cytosol] + ATP [cytosol] + Maltotriose [periplasm] → ADP [cytosol] + H [cytosol] + Maltotriose [cytosol] + Phosphate [cytosol]
   Genes: malE [STM4229] and malF [STM4228] and malG [STM4227] and malK [STM4230]

144. maltotetraose transport via ABC system periplasm, EC 3.6.3
   H2O [cytosol] + ATP [cytosol] + Maltotetraose [periplasm] → Phosphate [cytosol] + H [cytosol] + ADP [cytosol] + Maltotetraose [cytosol]
   Genes: malE [STM4229] and malF [STM4228] and malG [STM4227] and malK [STM4230]

145. maltose transport via ABC system periplasm, EC 3.6.3.19
   H2O [cytosol] + ATP [cytosol] + Maltose [periplasm] → Phosphate [cytosol] + H [cytosol] + ADP [cytosol] + Maltose [cytosol]
   Genes: malE [STM4229] and malF [STM4228] and malG [STM4227] and malK [STM4230]

146. Malate transport via proton symport 2 H  periplasm
   2 H [periplasm] + L-Malate [periplasm] → L-Malate [cytosol] + 2 H [cytosol]
   Genes: dctA [STM3614]

147. Mannose 6 phosphate transport via phosphate antiport periplasm
   2 Phosphate [cytosol] + D-Mannose-6-phosphate [periplasm] → 2 Phosphate [periplasm] + D-Mannose-6-phosphate [cytosol]
   Genes: uhpT [STM3787]

148. D methionine transport via ABC system periplasm
   H2O [cytosol] + ATP [cytosol] + D-Methionine [periplasm] → Phosphate [cytosol] + H [cytosol] + ADP [cytosol] + D-Methionine [cytosol]
   Genes: yaeE [STM0246] and abc [STM0247] and yaeC [STM0245]

149. L methionine S oxide transport via ABC system periplasm
   H2O [cytosol] + L-Methionine-Sulfoxide [periplasm] + ATP [cytosol] → Phosphate [cytosol] + H [cytosol] + ADP [cytosol] + L-Methionine-Sulfoxide [cytosol]

150. L methionine R oxide transport via ABC system periplasm
   H2O [cytosol] + ATP [cytosol] + L-methionine-R-sulfoxide [periplasm] → Phosphate [cytosol] + H [cytosol] + ADP [cytosol] + L-methionine-R-sulfoxide [cytosol]

151. L methionine transport via ABC system periplasm
   H2O [cytosol] + ATP [cytosol] + L-Methionine [periplasm] → Phosphate [cytosol] + H [cytosol] + ADP [cytosol] + L-Methionine [cytosol]
   Genes: yaeE [STM0246] and abc [STM0247] and yaeC [STM0245]

152. manganese Mn2 transport in via proton symport periplasm
   H [periplasm] + Mn2 [periplasm] → Mn2 [cytosol] + H [cytosol]
   Genes: mntH [STM2408]

153. Nicotinic acid uptake periplasm
   Nicotinate [periplasm] → Nicotinate [cytosol]

154. NMN permease periplasm
   NMN [periplasm] → NMN [cytosol]
   Genes: pnuC [STM0757]

155. NMN transport via NMN glycohydrolase periplasm, EC 3.2.2.14
   H2O [cytosol] + NMN [periplasm] → alpha-D-Ribose-5-phosphate [cytosol] + Nicotinamide [cytosol] + H [cytosol]

Subsystem: Transport, Inner Membrane